bg11-EX_photon_e:478.046-control_7h_30Context_Model (extrevaro/e-merlin): Transport, Outer Membrane Porin
Organism: an organism or community that the file does not name
18 reactions and 5 genes.
The model file names no subsystems; reactions are grouped by the subsystem or pathway that their identifiers have in BiGG, VMH, KEGG or MetaCyc, so a group may be only a fragment of its pathway.

- CO2 [extracellular space] <-> CO2 [periplasm]. CO2 transport via diffusion (extracellular to periplasm), no gene assigned.
- Nitrate [extracellular space] <-> Nitrate [periplasm]. Nitrate transport via diffusion (extracellular to periplasm), no gene assigned.
- Potassium [extracellular space] <-> Potassium [periplasm]. Potassium transport via diffusion (extracellular to periplasm), no gene assigned.
- Sulfate [extracellular space] <-> Sulfate [periplasm]. Sulfate transport via diffusion (extracellular to periplasm), encoded by SGL_RS15380.
- Phosphate [extracellular space] <-> Phosphate [periplasm]. Phosphate transport via diffusion (extracellular to periplasm), no gene assigned.
- Molybdate [extracellular space] <-> Molybdate [periplasm]. Molybdate transport via diffusion (extracellular to periplasm), no gene assigned.
- Iron (Fe3+) [extracellular space] <-> Iron (Fe3+) [periplasm]. Iron (III) transport via diffusion (extracellular to periplasm), no gene assigned.
- Fe2+ [extracellular space] <-> Fe2+ [periplasm]. Iron (II) transport via diffusion (extracellular to periplasm), encoded by SGL_RS05125.
- Sodium [extracellular space] <-> Sodium [periplasm]. Sodium transport via diffusion (extracellular to periplasm), no gene assigned.
- Manganese [extracellular space] <-> Manganese [periplasm]. Manganese (Mn+2) transport via diffusion (extracellular to periplasm), no gene assigned.
- Magnesium [extracellular space] <-> Magnesium [periplasm]. Magnesium (Mg+2) transport via diffusion (extracellular to periplasm), encoded by SGL_RS16275 or SGL_RS16695.
- O2 [extracellular space] <-> O2 [periplasm]. Oxygen transport via diffusion (extracellular to periplasm), no gene assigned.
- H2O [extracellular space] <-> H2O [periplasm]. H2O transport via diffusion (extracellular to periplasm), no gene assigned.
- Copper [extracellular space] <-> Copper [periplasm]. Copper (Cu+2) transport via diffusion (extracellular to periplasm), no gene assigned.
- Zinc [extracellular space] <-> Zinc [periplasm]. Zinc (Zn+2) transport via diffusion (extracellular to periplasm), no gene assigned.
- Co2+ [extracellular space] <-> Co2+ [periplasm]. Cobalt (Co+2) transport via diffusion (extracellular to periplasm), no gene assigned.
- Calcium [extracellular space] <-> Calcium [periplasm]. Calcium (Ca+2) transport via diffusion (extracellular to periplasm) (EC 3.6.3.8), encoded by SGL_RS10015.
- H+ [extracellular space] <-> H+ [periplasm]. Proton transport via diffusion (extracellular to periplasm), no gene assigned.

Genes: SGL_RS15380, SGL_RS05125, SGL_RS16275, SGL_RS16695, SGL_RS10015